Biosynthesis of secondary metabolites - Bdellovibrio sp. qaytius (part 1 of 2)
KEGG pathway bdq01110
Organism: Bdellovibrio sp. qaytius (Prokaryotes > Bacteria > Bdellovibrionota > Bdellovibrio)
Projected from a reference pathway through KEGG orthologs, so not all of it need apply to this organism.
Class: Pathway map

C10-C20 isoprenoid biosynthesis, bacteria (module M00364, complete in this genome)
Step 1: Dimethylallyl diphosphate + Isopentenyl diphosphate <=> Geranyl diphosphate. Dimethylallyl diphosphate + Isopentenyl diphosphate <=> Diphosphate + Geranyl diphosphate (R01658, EC 2.5.1.1). Catalysed by geranylgeranyl diphosphate synthase, type II: CIK05_14920.
Step 2: Geranyl diphosphate + Isopentenyl diphosphate <=> trans,trans-Farnesyl diphosphate. Geranyl diphosphate + Isopentenyl diphosphate <=> Diphosphate + trans,trans-Farnesyl diphosphate (R02003, EC 2.5.1.10). Catalysed by geranylgeranyl diphosphate synthase, type II: CIK05_14920.
Step 3: trans,trans-Farnesyl diphosphate + Isopentenyl diphosphate <=> Geranylgeranyl diphosphate. trans,trans-Farnesyl diphosphate + Isopentenyl diphosphate <=> Diphosphate + Geranylgeranyl diphosphate (R02061, EC 2.5.1.29). Catalysed by geranylgeranyl diphosphate synthase, type II: CIK05_14920.

Riboflavin biosynthesis, plants and bacteria, GTP => riboflavin/FMN/FAD (module M00125, partly present)
Step 1: GTP <=> 2,5-Diamino-6-(5-phospho-D-ribosylamino)pyrimidin-4(3H)-one. GTP + 4 H2O <=> Formate + 2,5-Diamino-6-(5-phospho-D-ribosylamino)pyrimidin-4(3H)-one + 2 Orthophosphate (R00425, EC 3.5.4.25). Catalysed by 3,4-dihydroxy 2-butanone 4-phosphate synthase / GTP cyclohydrolase II: ribB (CIK05_12495).
Step 2: 2,5-Diamino-6-(5-phospho-D-ribosylamino)pyrimidin-4(3H)-one <=> 5-Amino-6-(5'-phosphoribosylamino)uracil. 2,5-Diamino-6-(5-phospho-D-ribosylamino)pyrimidin-4(3H)-one + H2O <=> 5-Amino-6-(5'-phosphoribosylamino)uracil + Ammonia (R03459, EC 3.5.4.26). Catalysed by diaminohydroxyphosphoribosylaminopyrimidine deaminase / 5-amino-6-(5-phosphoribosylamino)uracil reductase: ribD (CIK05_14665).
Step 3: 5-Amino-6-(5'-phosphoribosylamino)uracil <=> 5-Amino-6-(5'-phospho-D-ribitylamino)uracil. 5-Amino-6-(5'-phospho-D-ribitylamino)uracil + NADP+ <=> 5-Amino-6-(5'-phosphoribosylamino)uracil + NADPH + H+ (R03458, EC 1.1.1.193). Catalysed by diaminohydroxyphosphoribosylaminopyrimidine deaminase / 5-amino-6-(5-phosphoribosylamino)uracil reductase: ribD.
Step 4: 5-Amino-6-(5'-phospho-D-ribitylamino)uracil <=> 5-Amino-6-(1-D-ribitylamino)uracil. Reaction R07280. No gene is listed for this step.
Step 5: New starting compound: D-Ribulose 5-phosphate <=> L-3,4-Dihydroxybutan-2-one 4-phosphate. D-Ribulose 5-phosphate <=> L-3,4-Dihydroxybutan-2-one 4-phosphate + Formate (R07281, EC 4.1.99.12). Catalysed by 3,4-dihydroxy 2-butanone 4-phosphate synthase: ribB.
Step 6: 5-Amino-6-(1-D-ribitylamino)uracil + L-3,4-Dihydroxybutan-2-one 4-phosphate <=> 6,7-Dimethyl-8-(D-ribityl)lumazine. 5-Amino-6-(1-D-ribitylamino)uracil + L-3,4-Dihydroxybutan-2-one 4-phosphate <=> 6,7-Dimethyl-8-(D-ribityl)lumazine + 2 H2O + Orthophosphate (R04457, EC 2.5.1.78). Catalysed by 6,7-dimethyl-8-ribityllumazine synthase: CIK05_12490.
Step 7: 6,7-Dimethyl-8-(D-ribityl)lumazine <=> Riboflavin. 2 6,7-Dimethyl-8-(D-ribityl)lumazine <=> Riboflavin + 5-Amino-6-(1-D-ribitylamino)uracil (R00066, EC 2.5.1.9). Catalysed by riboflavin synthase: CIK05_12500.
Step 8: Riboflavin <=> FMN. ATP + Riboflavin <=> ADP + FMN (R00549, EC 2.7.1.26). Catalysed by riboflavin kinase / FMN adenylyltransferase: CIK05_10425.
Step 9: FMN <=> FAD. ATP + FMN <=> Diphosphate + FAD (R00161, EC 2.7.7.2). Catalysed by riboflavin kinase / FMN adenylyltransferase: CIK05_10425.

Heme biosynthesis, plants and bacteria, glutamate => heme (module M00121, partly present)
Step 1: L-Glutamate <=> L-Glutamyl-tRNA(Glu). Reaction R05578. No gene is listed for this step.
Step 2: L-Glutamyl-tRNA(Glu) <=> (S)-4-Amino-5-oxopentanoate. L-Glutamyl-tRNA(Glu) + NADPH + H+ <=> (S)-4-Amino-5-oxopentanoate + tRNA(Glu) + NADP+ (R04109, EC 1.2.1.70). Catalysed by glutamyl-tRNA reductase: CIK05_10185.
Step 3: (S)-4-Amino-5-oxopentanoate <=> 5-Aminolevulinate. 5-Aminolevulinate <=> (S)-4-Amino-5-oxopentanoate (R02272, EC 5.4.3.8). Catalysed by glutamate-1-semialdehyde 2,1-aminomutase: CIK05_10175.
Step 4: 5-Aminolevulinate <=> Porphobilinogen. 2 5-Aminolevulinate <=> Porphobilinogen + 2 H2O (R00036, EC 4.2.1.24). Catalysed by porphobilinogen synthase: CIK05_10190.
Step 5: Porphobilinogen <=> Hydroxymethylbilane. 4 Porphobilinogen + H2O <=> Hydroxymethylbilane + 4 Ammonia (R00084, EC 2.5.1.61). Catalysed by hydroxymethylbilane synthase: CIK05_10180.
Step 6: Hydroxymethylbilane <=> Uroporphyrinogen III. Reaction R03165. No gene is listed for this step.
Step 7: Uroporphyrinogen III <=> Coproporphyrinogen III. Uroporphyrinogen III <=> Coproporphyrinogen III + 4 CO2 (R03197, EC 4.1.1.37). Catalysed by uroporphyrinogen decarboxylase: CIK05_10160.
Step 8: Coproporphyrinogen III <=> Protoporphyrinogen IX. Coproporphyrinogen III + 2 S-Adenosyl-L-methionine <=> Protoporphyrinogen IX + 2 CO2 + 2 L-Methionine + 2 5'-Deoxyadenosine (R06895, EC 1.3.98.3). Catalysed by oxygen-independent coproporphyrinogen III oxidase: hemN (CIK05_10155).
Step 9: Protoporphyrinogen IX <=> Protoporphyrin. Protoporphyrinogen IX + 3 Oxygen <=> Protoporphyrin + 3 Hydrogen peroxide (R03222, EC 1.3.3.4). Catalysed by protoporphyrinogen/coproporphyrinogen III oxidase: CIK05_10150.
Step 10: Protoporphyrin <=> Heme. Protoporphyrin + Fe2+ <=> Heme + 2 H+ (R00310, EC 4.98.1.1). Catalysed by protoporphyrin/coproporphyrin ferrochelatase: CIK05_10145.

Lysine biosynthesis, DAP aminotransferase pathway, aspartate => lysine (module M00527, partly present)
Step 1: L-Aspartate <=> 4-Phospho-L-aspartate. ATP + L-Aspartate <=> ADP + 4-Phospho-L-aspartate (R00480, EC 2.7.2.4). Catalysed by aspartate kinase: CIK05_02640, CIK05_07390.
Step 2: 4-Phospho-L-aspartate <=> L-Aspartate 4-semialdehyde. L-Aspartate 4-semialdehyde + Orthophosphate + NADP+ <=> 4-Phospho-L-aspartate + NADPH + H+ (R02291, EC 1.2.1.11). Catalysed by aspartate-semialdehyde dehydrogenase: CIK05_02515.
Step 3: L-Aspartate 4-semialdehyde <=> (2S,4S)-4-Hydroxy-2,3,4,5-tetrahydrodipicolinate. L-Aspartate 4-semialdehyde + Pyruvate <=> (2S,4S)-4-Hydroxy-2,3,4,5-tetrahydrodipicolinate + H2O (R10147, EC 4.3.3.7). Catalysed by 4-hydroxy-tetrahydrodipicolinate synthase: CIK05_00545.
Step 4: (2S,4S)-4-Hydroxy-2,3,4,5-tetrahydrodipicolinate <=> 2,3,4,5-Tetrahydrodipicolinate. 2,3,4,5-Tetrahydrodipicolinate + NAD+ + H2O <=> (2S,4S)-4-Hydroxy-2,3,4,5-tetrahydrodipicolinate + NADH + H+ (R04198, EC 1.17.1.8). Catalysed by 4-hydroxy-tetrahydrodipicolinate reductase: CIK05_00540. Alternatively: 2,3,4,5-Tetrahydrodipicolinate + NADP+ + H2O <=> (2S,4S)-4-Hydroxy-2,3,4,5-tetrahydrodipicolinate + NADPH + H+ (R04199, EC 1.17.1.8). Catalysed by 4-hydroxy-tetrahydrodipicolinate reductase: CIK05_00540.
Step 5: 2,3,4,5-Tetrahydrodipicolinate <=> LL-2,6-Diaminoheptanedioate. Reaction R07613. No gene is listed for this step.
Step 6: LL-2,6-Diaminoheptanedioate <=> meso-2,6-Diaminoheptanedioate (R02735, EC 5.1.1.7). Catalysed by diaminopimelate epimerase: dapF (CIK05_00550).
Step 7: meso-2,6-Diaminoheptanedioate <=> L-Lysine. meso-2,6-Diaminoheptanedioate <=> L-Lysine + CO2 (R00451, EC 4.1.1.20). Catalysed by diaminopimelate decarboxylase: lysA (CIK05_09775).

Menaquinone biosynthesis, chorismate (+ polyprenyl-PP) => menaquinol (module M00116, partly present)
Step 1: Chorismate <=> Isochorismate (R01717, EC 5.4.4.2). Catalysed by menaquinone-specific isochorismate synthase: CIK05_02220.
Step 2: Isochorismate <=> 2-Succinyl-5-enolpyruvyl-6-hydroxy-3-cyclohexene-1-carboxylate. Isochorismate + 2-Oxoglutarate <=> 2-Succinyl-5-enolpyruvyl-6-hydroxy-3-cyclohexene-1-carboxylate + CO2 (R08165, EC 2.2.1.9). Catalysed by 2-succinyl-5-enolpyruvyl-6-hydroxy-3-cyclohexene-1-carboxylate synthase: menD (CIK05_02225).
Step 3: 2-Succinyl-5-enolpyruvyl-6-hydroxy-3-cyclohexene-1-carboxylate <=> (1R,6R)-6-Hydroxy-2-succinylcyclohexa-2,4-diene-1-carboxylate. 2-Succinyl-5-enolpyruvyl-6-hydroxy-3-cyclohexene-1-carboxylate <=> (1R,6R)-6-Hydroxy-2-succinylcyclohexa-2,4-diene-1-carboxylate + Pyruvate (R08166, EC 4.2.99.20). Catalysed by 2-succinyl-6-hydroxy-2,4-cyclohexadiene-1-carboxylate synthase: CIK05_02230.
Step 4: (1R,6R)-6-Hydroxy-2-succinylcyclohexa-2,4-diene-1-carboxylate <=> 2-Succinylbenzoate. Reaction R04031. No gene is listed for this step.
Step 5: 2-Succinylbenzoate <=> 2-Succinylbenzoyl-CoA. ATP + 2-Succinylbenzoate + CoA <=> AMP + Diphosphate + 2-Succinylbenzoyl-CoA (R04030, EC 6.2.1.26). Catalysed by o-succinylbenzoate---CoA ligase: CIK05_02730.
Step 6: 2-Succinylbenzoyl-CoA <=> 1,4-Dihydroxy-2-naphthoyl-CoA. 2-Succinylbenzoyl-CoA <=> 1,4-Dihydroxy-2-naphthoyl-CoA + H2O (R07263, EC 4.1.3.36). Catalysed by naphthoate synthase: CIK05_04150.
Step 7: 1,4-Dihydroxy-2-naphthoyl-CoA <=> 1,4-Dihydroxy-2-naphthoate. Reaction R07262. No gene is listed for this step.
Step 8: 1,4-Dihydroxy-2-naphthoate + all-trans-Polyprenyl diphosphate <=> Demethylmenaquinol. all-trans-Polyprenyl diphosphate + 1,4-Dihydroxy-2-naphthoate <=> Demethylmenaquinol + Diphosphate + CO2 (R10757, EC 2.5.1.74). Catalysed by 1,4-dihydroxy-2-naphthoate polyprenyltransferase: CIK05_02725, CIK05_02750.
Step 9: Demethylmenaquinol <=> Menaquinol. Demethylmenaquinol + S-Adenosyl-L-methionine <=> Menaquinol + S-Adenosyl-L-homocysteine (R09736, EC 2.1.1.163). Catalysed by demethylmenaquinone methyltransferase / 2-methoxy-6-polyprenyl-1,4-benzoquinol methylase: CIK05_02210.

Pantothenate biosynthesis, valine/L-aspartate => pantothenate (module M00119, partly present)
Step 1: L-Valine <=> 3-Methyl-2-oxobutanoic acid. L-Valine + 2-Oxoglutarate <=> 3-Methyl-2-oxobutanoic acid + L-Glutamate (R01214, EC 2.6.1.42). Catalysed by branched-chain amino acid aminotransferase: CIK05_13485.
Step 2: 3-Methyl-2-oxobutanoic acid <=> 2-Dehydropantoate. 5,10-Methylenetetrahydrofolate + 3-Methyl-2-oxobutanoic acid + H2O <=> Tetrahydrofolate + 2-Dehydropantoate (R01226, EC 2.1.2.11). Catalysed by 3-methyl-2-oxobutanoate hydroxymethyltransferase: panB (CIK05_14710).
Step 3: 2-Dehydropantoate <=> (R)-Pantoate. (R)-Pantoate + NADP+ <=> 2-Dehydropantoate + NADPH + H+ (R02472, EC 1.1.1.169). Catalysed by 2-dehydropantoate 2-reductase: CIK05_14705.
Step 4: New starting compound: L-Aspartate <=> beta-Alanine. L-Aspartate <=> beta-Alanine + CO2 (R00489, EC 4.1.1.11). Catalysed by aspartate 1-decarboxylase: CIK05_14730.
Step 5: (R)-Pantoate + beta-Alanine <=> Pantothenate. ATP + (R)-Pantoate + beta-Alanine <=> AMP + Diphosphate + Pantothenate (R02473, EC 6.3.2.1). Catalysed by pantoate--beta-alanine ligase: panC (CIK05_14715).

Shikimate pathway, phosphoenolpyruvate + erythrose-4P => chorismate (module M00022, partly present)
Step 1: Phosphoenolpyruvate + D-Erythrose 4-phosphate <=> 2-Dehydro-3-deoxy-D-arabino-heptonate 7-phosphate. Phosphoenolpyruvate + D-Erythrose 4-phosphate + H2O <=> 2-Dehydro-3-deoxy-D-arabino-heptonate 7-phosphate + Orthophosphate (R01826, EC 2.5.1.54). Catalysed by 3-deoxy-7-phosphoheptulonate synthase: aroF (CIK05_02215).
Step 2: 2-Dehydro-3-deoxy-D-arabino-heptonate 7-phosphate <=> 3-Dehydroquinate. 2-Dehydro-3-deoxy-D-arabino-heptonate 7-phosphate <=> 3-Dehydroquinate + Orthophosphate (R03083, EC 4.2.3.4). Catalysed by 3-dehydroquinate synthase: CIK05_02165.
Step 3: 3-Dehydroquinate <=> 3-Dehydroshikimate. Reaction R03084. No gene is listed for this step.
Step 4: 3-Dehydroshikimate <=> Shikimate. Reaction R02413. No gene is listed for this step.
Step 5: Shikimate <=> Shikimate 3-phosphate. Reaction R02412. No gene is listed for this step.
Step 6: Shikimate 3-phosphate <=> 5-O-(1-Carboxyvinyl)-3-phosphoshikimate. Phosphoenolpyruvate + Shikimate 3-phosphate <=> Orthophosphate + 5-O-(1-Carboxyvinyl)-3-phosphoshikimate (R03460, EC 2.5.1.19). Catalysed by 3-phosphoshikimate 1-carboxyvinyltransferase: CIK05_02170.
Step 7: 5-O-(1-Carboxyvinyl)-3-phosphoshikimate <=> Chorismate. 5-O-(1-Carboxyvinyl)-3-phosphoshikimate <=> Chorismate + Orthophosphate (R01714, EC 4.2.3.5). Catalysed by chorismate synthase: aroC (CIK05_02180).

Glyoxylate cycle (module M00012, partly present)
Step 1: Acetyl-CoA + Oxaloacetate <=> Citrate. Citrate + CoA <=> Acetyl-CoA + H2O + Oxaloacetate (R00351, EC 2.3.3.1, 2.3.3.5). Catalysed by citrate synthase: CIK05_02770; 2-methylcitrate synthase: CIK05_06295.
Step 2: Citrate <=> cis-Aconitate. Citrate <=> cis-Aconitate + H2O (R01325, EC 4.2.1.3). Catalysed by aconitate hydratase A / 2-methylisocitrate dehydratase: CIK05_04705.
Step 3: cis-Aconitate <=> Isocitrate. Isocitrate <=> cis-Aconitate + H2O (R01900, EC 4.2.1.3). Catalysed by aconitate hydratase A / 2-methylisocitrate dehydratase: CIK05_04705.
Step 4: Isocitrate <=> Glyoxylate. Reaction R00479. No gene is listed for this step.
Step 5: Acetyl-CoA + Glyoxylate => (S)-Malate. Reaction R00472 or R00473 then R10612. No gene is listed for this step.
Step 6: (S)-Malate <=> Oxaloacetate. (S)-Malate + NAD+ <=> Oxaloacetate + NADH + H+ (R00342, EC 1.1.1.37). Catalysed by malate dehydrogenase: mdh (CIK05_15560).

C5 isoprenoid biosynthesis, mevalonate pathway (module M00095, partly present)
Step 1: Acetyl-CoA <=> Acetoacetyl-CoA. 2 Acetyl-CoA <=> CoA + Acetoacetyl-CoA (R00238, EC 2.3.1.16, 2.3.1.9). Catalysed by acetyl-CoA C-acetyltransferase: CIK05_08715, CIK05_14350; acetyl-CoA acyltransferase: CIK05_09255.
Step 2: Acetoacetyl-CoA + Acetyl-CoA <=> (S)-3-Hydroxy-3-methylglutaryl-CoA. Reaction R01978. No gene is listed for this step.
Step 3: (S)-3-Hydroxy-3-methylglutaryl-CoA <=> (R)-Mevalonate. Reaction R02082. No gene is listed for this step.
Step 4: (R)-Mevalonate <=> (R)-5-Phosphomevalonate. ATP + (R)-Mevalonate <=> ADP + (R)-5-Phosphomevalonate (R02245, EC 2.7.1.36). Catalysed by mevalonate kinase: CIK05_06970.
Step 5: (R)-5-Phosphomevalonate <=> (R)-5-Diphosphomevalonate. Reaction R03245. No gene is listed for this step.
Step 6: (R)-5-Diphosphomevalonate <=> Isopentenyl diphosphate. ATP + (R)-5-Diphosphomevalonate <=> ADP + Orthophosphate + Isopentenyl diphosphate + CO2 (R01121, EC 4.1.1.33). Catalysed by diphosphomevalonate decarboxylase: CIK05_06965.
Step 7: Isopentenyl diphosphate <=> Dimethylallyl diphosphate (R01123, EC 5.3.3.2). Catalysed by isopentenyl-diphosphate Delta-isomerase: CIK05_06950.

Further reactions
- Delta7-Avenasterol <=> 5-Dehydroavenasterol. Delta7-Avenasterol + 2 Ferrocytochrome b5 + Oxygen + 2 H+ <=> 5-Dehydroavenasterol + 2 Ferricytochrome b5 + 2 H2O (R07486, EC 1.14.19.20). Catalysed by Delta7-sterol 5-desaturase: CIK05_03560.
- Episterol <=> 5-Dehydroepisterol. Episterol + 2 Ferrocytochrome b5 + Oxygen + 2 H+ <=> 5-Dehydroepisterol + 2 Ferricytochrome b5 + 2 H2O (R07491, EC 1.14.19.20). Catalysed by Delta7-sterol 5-desaturase: CIK05_03560.
- 3-Oxo-OPC8-CoA <=> OPC6-CoA. OPC6-CoA + Acetyl-CoA <=> CoA + 3-Oxo-OPC8-CoA (R07891, EC 2.3.1.16). Catalysed by acetyl-CoA acyltransferase: CIK05_09255.
- 3-Oxo-OPC6-CoA <=> OPC4-CoA. OPC4-CoA + Acetyl-CoA <=> CoA + 3-Oxo-OPC6-CoA (R07895, EC 2.3.1.16). Catalysed by acetyl-CoA acyltransferase: CIK05_09255.
- 3-Oxo-OPC4-CoA <=> (+)-7-Isojasmonic acid CoA. (+)-7-Isojasmonic acid CoA + Acetyl-CoA <=> CoA + 3-Oxo-OPC4-CoA (R07899, EC 2.3.1.16). Catalysed by acetyl-CoA acyltransferase: CIK05_09255.
- (S)-3-Hydroxy-3-methylglutaryl-CoA <=> (R)-Mevalonate. (R)-Mevalonate + CoA + 2 NAD+ <=> (S)-3-Hydroxy-3-methylglutaryl-CoA + 2 NADH + 2 H+ (R02081, EC 1.1.1.88). Catalysed by hydroxymethylglutaryl-CoA reductase: CIK05_06955.
- Pyruvate <=> (S)-2-Acetolactate. (S)-2-Acetolactate + CO2 <=> 2 Pyruvate (R00226, EC 2.2.1.6). Catalysed by acetolactate synthase I/II/III large subunit: CIK05_13230.
- 2-Oxobutanoate <=> (S)-2-Aceto-2-hydroxybutanoate. Pyruvate + 2-Oxobutanoate <=> (S)-2-Aceto-2-hydroxybutanoate + CO2 (R08648, EC 2.2.1.6). Catalysed by acetolactate synthase I/II/III large subunit: CIK05_13230.
- (S)-3-Methyl-2-oxopentanoic acid <=> L-Isoleucine. L-Isoleucine + 2-Oxoglutarate <=> (S)-3-Methyl-2-oxopentanoic acid + L-Glutamate (R02199, EC 2.6.1.42). Catalysed by branched-chain amino acid aminotransferase: CIK05_13485.
- 3-(Imidazol-4-yl)-2-oxopropyl phosphate <=> L-Histidinol phosphate. L-Histidinol phosphate + 2-Oxoglutarate <=> 3-(Imidazol-4-yl)-2-oxopropyl phosphate + L-Glutamate (R03243, EC 2.6.1.9). Catalysed by histidinol-phosphate aminotransferase: CIK05_03950.
- Glycine <=> L-Serine. 5,10-Methylenetetrahydrofolate + Glycine + H2O <=> Tetrahydrofolate + L-Serine (R00945, EC 2.1.2.1). Catalysed by glycine hydroxymethyltransferase: glyA (CIK05_08340).
- Glycine <=> Ammonia. Glycine + Tetrahydrofolate + NAD+ <=> 5,10-Methylenetetrahydrofolate + Ammonia + CO2 + NADH + H+ (R01221, EC 1.4.1.27). Catalysed by glycine cleavage system P protein (glycine dehydrogenase): gcvP (CIK05_13420); dihydrolipoyl dehydrogenase: lpdA (CIK05_04840), lpdA (CIK05_13205); glycine cleavage system T protein (aminomethyltransferase): gcvT (CIK05_13445); glycine cleavage system H protein: CIK05_01950, CIK05_12780, gcvH (CIK05_13450).
- 2-Methoxy-6-all-trans-polyprenyl-1,4-benzoquinol <=> 5-Methoxy-2-methyl-3-(all-trans-polyprenyl)benzene-1,4-diol. S-Adenosyl-L-methionine + 2-Methoxy-6-all-trans-polyprenyl-1,4-benzoquinol <=> S-Adenosyl-L-homocysteine + 5-Methoxy-2-methyl-3-(all-trans-polyprenyl)benzene-1,4-diol (R09737, EC 2.1.1.201). Catalysed by demethylmenaquinone methyltransferase / 2-methoxy-6-polyprenyl-1,4-benzoquinol methylase: CIK05_02210.
- D-Fructose 6-phosphate <=> D-Mannose 6-phosphate. D-Mannose 6-phosphate <=> D-Fructose 6-phosphate (R00772, EC 5.3.1.8). Catalysed by mannose-1-phosphate guanylyltransferase / mannose-6-phosphate isomerase: CIK05_07045.
- D-Mannose 6-phosphate <=> D-Mannose 1-phosphate (R01818, EC 5.4.2.8). Catalysed by phosphomannomutase / phosphoglucomutase: CIK05_00055.
- D-Mannose 1-phosphate <=> GDP-mannose. GTP + D-Mannose 1-phosphate <=> Diphosphate + GDP-mannose (R00885, EC 2.7.7.13). Catalysed by mannose-1-phosphate guanylyltransferase: CIK05_15200; mannose-1-phosphate guanylyltransferase / mannose-6-phosphate isomerase: CIK05_07045.
- Anthraniloyl-CoA <=> 2-Methylquinolin-4-ol. Anthraniloyl-CoA + 2 Malonyl-CoA <=> 2-Methylquinolin-4-ol + 3 CO2 + 3 CoA (R12049, EC 2.3.1.-). Catalysed by acyl carrier protein: acpP (CIK05_08355).
- L-Methionine <=> S-Adenosyl-L-methionine. Orthophosphate + Diphosphate + S-Adenosyl-L-methionine <=> ATP + L-Methionine + H2O (R00177, EC 2.5.1.6). Catalysed by S-adenosylmethionine synthetase: CIK05_03280.
- L-Serine <=> O-Acetyl-L-serine. L-Serine + Acetyl-CoA <=> O-Acetyl-L-serine + CoA (R00586, EC 2.3.1.30). Catalysed by serine O-acetyltransferase: cysE (CIK05_12670).
- Ammonia <=> L-Glutamine. ATP + L-Glutamate + Ammonia <=> ADP + Orthophosphate + L-Glutamine (R00253, EC 6.3.1.2). Catalysed by glutamine synthetase: CIK05_05035.
- L-Glutamine <=> Carbamoyl phosphate. 2 ATP + L-Glutamine + HCO3- + H2O <=> 2 ADP + Orthophosphate + L-Glutamate + Carbamoyl phosphate (R00575, EC 6.3.5.5). Catalysed by carbamoyl-phosphate synthase large subunit: carB (CIK05_03320); carbamoyl-phosphate synthase small subunit: CIK05_03310.
- dTDP-4-dehydro-beta-L-rhamnose <=> dTDP-L-rhamnose. dTDP-L-rhamnose + NADP+ <=> dTDP-4-dehydro-beta-L-rhamnose + NADPH + H+ (R02777, EC 1.1.1.133). Catalysed by dTDP-4-dehydrorhamnose reductase: CIK05_07165.
- Phenylpyruvate <=> L-Phenylalanine. L-Phenylalanine + 2-Oxoglutarate <=> Phenylpyruvate + L-Glutamate (R00694, EC 2.6.1.1, 2.6.1.9). Catalysed by aspartate aminotransferase: CIK05_02925, CIK05_13235; histidinol-phosphate aminotransferase: CIK05_03950.
- L-Glutamate + L-Cysteine => gamma-L-Glutamyl-L-cysteine. ATP + L-Glutamate + L-Cysteine <=> ADP + Orthophosphate + gamma-L-Glutamyl-L-cysteine (R00894, EC 6.3.2.2). Catalysed by glutamate---cysteine ligase: gshA (CIK05_00720).
- trans,trans-Farnesyl diphosphate <=> di-trans,poly-cis-Undecaprenyl diphosphate. trans,trans-Farnesyl diphosphate + 8 Isopentenyl diphosphate <=> di-trans,poly-cis-Undecaprenyl diphosphate + 8 Diphosphate (R06447, EC 2.5.1.31). Catalysed by undecaprenyl diphosphate synthase: CIK05_15300.
- trans,trans-Farnesyl diphosphate <=> all-trans-Octaprenyl diphosphate. trans,trans-Farnesyl diphosphate + 5 Isopentenyl diphosphate <=> all-trans-Octaprenyl diphosphate + 5 Diphosphate (R09248, EC 2.5.1.90). Catalysed by octaprenyl-diphosphate synthase: CIK05_02745.
- Acyl-carrier protein + Malonyl-CoA <=> Malonyl-[acyl-carrier protein]. Malonyl-CoA + Acyl-carrier protein <=> CoA + Malonyl-[acyl-carrier protein] (R01626, EC 2.3.1.39). Catalysed by [acyl-carrier-protein] S-malonyltransferase: fabD (CIK05_08365).
- Acetyl-CoA <=> Malonyl-CoA. ATP + Acetyl-CoA + HCO3- <=> ADP + Orthophosphate + Malonyl-CoA (R00742, EC 6.4.1.2). Catalysed by acetyl-CoA carboxylase, biotin carboxylase subunit: accC (CIK05_15745).
- Acetaldehyde <=> Acetate. Acetaldehyde + NAD+ + H2O <=> Acetate + NADH + H+ (R00710, EC 1.2.1.3). Catalysed by aldehyde dehydrogenase (NAD+): CIK05_08560.
- Acetate <=> Acetyl-CoA. ATP + Acetate + CoA <=> AMP + Diphosphate + Acetyl-CoA (R00235, EC 6.2.1.1). Catalysed by acetyl-CoA synthetase: acs (CIK05_13885).
- Propanoyl-CoA + Acetyl-CoA <=> 2-Methylacetoacetyl-CoA. Propanoyl-CoA + Acetyl-CoA <=> CoA + 2-Methylacetoacetyl-CoA (R00927, EC 2.3.1.16). Catalysed by acetyl-CoA acyltransferase: CIK05_09255.
- Malonyl-CoA <=> Dodecanoyl-[acyl-carrier protein]. Malonyl-CoA + Acetyl-CoA <=> Dodecanoyl-[acyl-carrier protein] (R11671). Catalysed by 3-oxoacyl-[acyl-carrier protein] reductase: fabG (CIK05_08360), CIK05_11265; [acyl-carrier-protein] S-malonyltransferase: fabD.
- L-Aspartate <=> Oxaloacetate. L-Aspartate + 2-Oxoglutarate <=> Oxaloacetate + L-Glutamate (R00355, EC 2.6.1.1). Catalysed by aspartate aminotransferase: CIK05_02925, CIK05_13235.
- Pyruvate <=> Phosphoenolpyruvate. ATP + Pyruvate <=> ADP + Phosphoenolpyruvate (R00200, EC 2.7.1.40). Catalysed by pyruvate kinase: pyk (CIK05_08740).
- Pyruvate <=> Acetyl-CoA. Pyruvate + CoA + NAD+ <=> Acetyl-CoA + CO2 + NADH + H+ (R00209, EC 1.2.1.104). Catalysed by pyruvate dehydrogenase E1 component: CIK05_14410; dihydrolipoyl dehydrogenase: lpdA; pyruvate dehydrogenase E2 component (dihydrolipoyllysine-residue acetyltransferase): CIK05_13195.
- Oxaloacetate <=> Phosphoenolpyruvate. GTP + Oxaloacetate <=> GDP + Phosphoenolpyruvate + CO2 (R00431, EC 4.1.1.32). Catalysed by phosphoenolpyruvate carboxykinase (GTP): CIK05_04335.
- Oxaloacetate <=> Phosphoenolpyruvate. ITP + Oxaloacetate <=> IDP + Phosphoenolpyruvate + CO2 (R00726, EC 4.1.1.32). Catalysed by phosphoenolpyruvate carboxykinase (GTP): CIK05_04335.
- Sinapyl alcohol <=> Syringyl lignin (R03919, EC 1.11.1.21). Catalysed by catalase-peroxidase: katG (CIK05_01095).
- L-Tyrosine <=> 3-(4-Hydroxyphenyl)pyruvate. L-Tyrosine + 2-Oxoglutarate <=> 3-(4-Hydroxyphenyl)pyruvate + L-Glutamate (R00734, EC 2.6.1.1, 2.6.1.9). Catalysed by aspartate aminotransferase: CIK05_02925, CIK05_13235; histidinol-phosphate aminotransferase: CIK05_03950.
